Biotin metabolism in Staphylococcus sp. SM3655
Subsystem of 2807625.3 (emmamglass/PATHGENN), a genome-scale metabolic model of Staphylococcus sp. SM3655. It holds 6 reactions and 6 genes.
The model file names no subsystems; reactions are grouped by the subsystem or pathway that their identifiers have in BiGG, VMH, KEGG or MetaCyc, so a group may be only a fragment of its pathway.
The model names genes by KEGG entries, such as sam:MW1346. These are probably homologs, not this organism's own genes.

- BIOT + ATP -> Biotinyl-5-AMP + PPi in the cytosol. Biotin:CoA ligase (AMP-forming) (EC 6.2.1.11, 6.3.4.10, 6.3.4.11), encoded by sam:MW1346.
- Apo-[carboxylase] + Biotinyl-5-AMP <-> Holo-[carboxylase] + AMP + 2 H+ in the cytosol. Biotinyl-5'-AMP:apo-[carboxylase] ligase (AMP-forming) (EC 6.3.4.10, 6.3.4.11, 6.3.4.15), encoded by sam:MW1346.
- Pimelate + ATP + CoA -> Pimeloyl-CoA + PPi + AMP + H+ in the cytosol. 6-Carboxyhyxanoate:CoA ligase (AMP-forming) (EC 6.2.1.14), encoded by sau:SA2211.
- Pimeloyl-CoA + L-Alanine + H+ <-> 8-Amino-7-oxononanoate + CoA + CO2 in the cytosol. 6-Carboxyhexanoyl-Coa:L-Alanine C-Carboxyhexanoyltransferase (Decarboxylating) (EC 2.3.1.47), encoded by sau:SA2212.
- 8-Amino-7-oxononanoate + S-Adenosyl-L-methionine <-> 7-8-Diaminononanoate + S-Adenosyl-4-methylthio-2-oxobutanoate in the cytosol. 7,8-diaminonanoate transaminase (EC 2.6.1.62), encoded by sac:SACOL2427.
- ATP + CO2 + 7-8-Diaminononanoate -> Dethiobiotin + ADP + Phosphate + 3 H+ in the cytosol. 7,8-Diaminononanoate:carbon-dioxide cyclo-ligase (EC 6.3.3.3), encoded by sgl:SG1466 or sam:MW2350.

Genes: sac:SACOL2427, sgl:SG1466, sam:MW2350, sam:MW1346, sau:SA2212, sau:SA2211